De Novo Triacylglycerol Biosynthesis TG(a-25:0/i-16:0/12:0) (SMP0039375, PW040279)

Organism: Homo sapiens
Category: Metabolic

Description:
A triglyceride (TG, triacylglycerol, TAG, or triacylglyceride) is an ester derived from glycerol and three fatty acids. Triglycerides are the main constituents of body fat in humans and other animals, as well as vegetable fat. They are also present in the blood to enable the bidirectional transference of adipose fat and blood glucose from the liver, and are a major component of human skin oils. (Wikipedia) De novo biosynthesis of triglycerides is also known as the phosphatidic acid pathway, and it is mainly associated with the liver and adipose tissue. All membrane-localized enzymes are coloured dark green in the image. First, dihydroxyacetone phosphate (or glycerone phosphate) from glycolysis is used by the cytosolic enzyme glycerol-3-phosphate dehydrogenase [NAD(+)] to synthesize sn-glycerol 3-phosphate. Second, the mitochondrial outer membrane enzyme glycerol-3-phosphate acyltransferase esterifies an acyl-group to the sn-1 position of sn-glycerol 3-phosphate to form 1-acyl-sn-glycerol 3-phosphate (lysophosphatidic acid or LPA). The next three steps are localized to the endoplasmic reticulum membrane. The enzyme 1-acyl-sn-glycerol-3-phosphate acyltransferase converts LPA into phosphatidic acid (1,2-diacyl-sn-glycerol 3-phosphate) by esterifying an acyl-group to the sn-2 position of the glycerol backbone. Next, magnesium-dependent phosphatidate phosphatase catalyzes the conversion of phosphatidic acid into diacylglycerol. Last, the enzyme diacylglycerol O-acyltransferase synthesizes triacylglycerol from diacylglycerol and a fatty acyl-CoA.

Reactions:
1. NADH + Dihydroxyacetone phosphate + Hydrogen Ion => NAD + Glycerol 3-phosphate; enzyme: Glycerol-3-phosphate dehydrogenase [NAD(+)], cytoplasmic (GPD1)
2. Anteisopentacosanoyl-CoA + Glycerol 3-phosphate => Coenzyme A + LPA(a-25:0/0:0); enzyme: Glycerol-3-phosphate acyltransferase 1, mitochondrial (GPAM)
3. LPA(a-25:0/0:0) + Isohexadecanoyl-CoA => Coenzyme A + PA(a-25:0/i-16:0); enzyme: 1-acyl-sn-glycerol-3-phosphate acyltransferase alpha (AGPAT1)
4. Water + PA(a-25:0/i-16:0) => Phosphate + DG(a-25:0/i-16:0/0:0); enzyme: Phosphatidate phosphatase LPIN1 (LPIN1)
5. Lauroyl-CoA + DG(a-25:0/i-16:0/0:0) => Coenzyme A + TG(a-25:0/i-16:0/12:0); enzyme: Diacylglycerol O-acyltransferase 1 (DGAT1)

Linked pathways:
Glycolysis via Dihydroxyacetone phosphate

Proteins:
Glycerol-3-phosphate acyltransferase 1, mitochondrial (GPAM, Q9HCL2); Glycerol-3-phosphate dehydrogenase [NAD(+)], cytoplasmic (GPD1, P21695); 1-acyl-sn-glycerol-3-phosphate acyltransferase alpha (AGPAT1, Q99943); Diacylglycerol O-acyltransferase 1 (DGAT1, O75907); Phosphatidate phosphatase LPIN1 (LPIN1, Q14693)

Metabolites:
Anteisopentacosanoyl-CoA; Coenzyme A; DG(a-25:0/i-16:0/0:0); Dihydroxyacetone phosphate; Glycerol 3-phosphate; Hydrogen Ion; Isohexadecanoyl-CoA; LPA(a-25:0/0:0); Lauroyl-CoA; NAD; NADH; PA(a-25:0/i-16:0); Phosphate; TG(a-25:0/i-16:0/12:0); Water

References:
PMID 18238778, PMID 21873652, PMID 16214399, PMID 8944226, PMID 24549054, PMID 7772607, PMID 14702039, PMID 17974005